A KEGG organism pathway
Organism: Natronoglycomyces albus (Prokaryotes > Bacteria > Actinomycetota > Natronoglycomyces) (part 1 of 2)
Derived from the reference map by orthology, which does not show that the pathway is active here.

[Reaction sequence 1]
Step 1: beta-D-Glucose 6-phosphate <=> D-Glucono-1,5-lactone 6-phosphate. beta-D-Glucose 6-phosphate + NADP+ <=> D-Glucono-1,5-lactone 6-phosphate + NADPH + H+ (R02736, EC 1.1.1.363, 1.1.1.49). Catalysed by glucose-6-phosphate 1-dehydrogenase: JQS30_08495. Alternatively: beta-D-Glucose 6-phosphate + NAD+ <=> D-Glucono-1,5-lactone 6-phosphate + NADH + H+ (R10907, EC 1.1.1.363). Catalysed by glucose-6-phosphate 1-dehydrogenase: JQS30_08495.
Step 2: D-Glucono-1,5-lactone 6-phosphate <=> 6-Phospho-D-gluconate. D-Glucono-1,5-lactone 6-phosphate + H2O <=> 6-Phospho-D-gluconate (R02035, EC 3.1.1.31). Catalysed by 6-phosphogluconolactonase: pgl (JQS30_08505).
Step 3: 6-Phospho-D-gluconate <=> D-Ribulose 5-phosphate. 6-Phospho-D-gluconate + NADP+ <=> D-Ribulose 5-phosphate + CO2 + NADPH + H+ (R01528, EC 1.1.1.44). Catalysed by 6-phosphogluconate dehydrogenase: gnd (JQS30_00015), gndA (JQS30_04695). Alternatively: 6-Phospho-D-gluconate + NAD+ <=> D-Ribulose 5-phosphate + CO2 + NADH + H+ (R10221, EC 1.1.1.343). Catalysed by 6-phosphogluconate dehydrogenase: gnd, gndA.
Step 4: D-Ribulose 5-phosphate <=> D-Xylulose 5-phosphate (R01529, EC 5.1.3.1). Catalysed by ribulose-phosphate 3-epimerase: rpe (JQS30_06960).
Step 5: From the product of step 3: D-Ribulose 5-phosphate <=> D-Ribose 5-phosphate. D-Ribose 5-phosphate <=> D-Ribulose 5-phosphate (R01056, EC 5.3.1.6). Catalysed by ribose 5-phosphate isomerase B: JQS30_05050.
Step 6: D-Ribose 5-phosphate + D-Xylulose 5-phosphate <=> Sedoheptulose 7-phosphate + D-Glyceraldehyde 3-phosphate. Sedoheptulose 7-phosphate + D-Glyceraldehyde 3-phosphate <=> D-Ribose 5-phosphate + D-Xylulose 5-phosphate (R01641, EC 2.2.1.1). Catalysed by transketolase: JQS30_08480, JQS30_10070, JQS30_10075, JQS30_12900.
Step 7: Sedoheptulose 7-phosphate + D-Glyceraldehyde 3-phosphate <=> D-Erythrose 4-phosphate + D-Fructose 6-phosphate (R08575, EC 2.2.1.2). Catalysed by transaldolase: tal (JQS30_08485).
Step 8: D-Erythrose 4-phosphate + D-Xylulose 5-phosphate <=> D-Fructose 6-phosphate + D-Glyceraldehyde 3-phosphate. D-Fructose 6-phosphate + D-Glyceraldehyde 3-phosphate <=> D-Erythrose 4-phosphate + D-Xylulose 5-phosphate (R01067, EC 2.2.1.1). Catalysed by transketolase: JQS30_08480, JQS30_10070, JQS30_10075, JQS30_12900.
Step 9: D-Fructose 6-phosphate <=> alpha-D-Glucose 6-phosphate. alpha-D-Glucose 6-phosphate <=> D-Fructose 6-phosphate (R13199, EC 5.3.1.9). Catalysed by glucose-6-phosphate isomerase: JQS30_08490; glucose/mannose-6-phosphate isomerase: JQS30_02935.
Step 10: alpha-D-Glucose 6-phosphate <=> beta-D-Glucose 6-phosphate (R02739, EC 5.3.1.9). Catalysed by glucose-6-phosphate isomerase: JQS30_08490; glucose/mannose-6-phosphate isomerase: JQS30_02935.

[Reaction sequence 2]
Step 1: L-Aspartate <=> 4-Phospho-L-aspartate. ATP + L-Aspartate <=> ADP + 4-Phospho-L-aspartate (R00480, EC 2.7.2.4). Catalysed by aspartate kinase: JQS30_13820.
Step 2: 4-Phospho-L-aspartate <=> L-Aspartate 4-semialdehyde. L-Aspartate 4-semialdehyde + Orthophosphate + NADP+ <=> 4-Phospho-L-aspartate + NADPH + H+ (R02291, EC 1.2.1.11). Catalysed by aspartate-semialdehyde dehydrogenase: JQS30_13815.
Step 3: L-Aspartate 4-semialdehyde <=> L-2,4-Diaminobutanoate. L-Glutamate + L-Aspartate 4-semialdehyde <=> 2-Oxoglutarate + L-2,4-Diaminobutanoate (R06977, EC 2.6.1.76). Catalysed by diaminobutyrate-2-oxoglutarate transaminase: ectB (JQS30_12460).
Step 4: L-2,4-Diaminobutanoate <=> N(gamma)-Acetyldiaminobutyrate. L-2,4-Diaminobutanoate + Acetyl-CoA <=> N(gamma)-Acetyldiaminobutyrate + CoA (R06978, EC 2.3.1.178). Catalysed by L-2,4-diaminobutyric acid acetyltransferase: ectA (JQS30_12465).
Step 5: N(gamma)-Acetyldiaminobutyrate <=> Ectoine. N(gamma)-Acetyldiaminobutyrate <=> H2O + Ectoine (R06979, EC 4.2.1.108). Catalysed by L-ectoine synthase: JQS30_12455.

[Reaction sequence 3 (genes listed for only part of it)]
Step 1: Oxaloacetate + Propanoyl-CoA <=> 2-Methylcitrate. 2-Methylcitrate + CoA <=> Propanoyl-CoA + Oxaloacetate + H2O (R00931, EC 2.3.3.5). Catalysed by 2-methylcitrate synthase: JQS30_10025.
Step 2: 2-Methylcitrate <=> 2-Methyl-trans-aconitate. Reaction R11263. No gene is listed for this step.
Step 3: 2-Methyl-trans-aconitate <=> (Z)-But-2-ene-1,2,3-tricarboxylate. Reaction R11264. No gene is listed for this step.
* Alternative to steps 2-3: 2-Methylcitrate <=> (Z)-But-2-ene-1,2,3-tricarboxylate. 2-Methylcitrate <=> (Z)-But-2-ene-1,2,3-tricarboxylate + H2O (R04424, EC 4.2.1.79). Catalysed by 2-methylcitrate dehydratase: JQS30_10035.
Step 4: (Z)-But-2-ene-1,2,3-tricarboxylate <=> (2S,3R)-3-Hydroxybutane-1,2,3-tricarboxylate. (2S,3R)-3-Hydroxybutane-1,2,3-tricarboxylate <=> (Z)-But-2-ene-1,2,3-tricarboxylate + H2O (R04425, EC 4.2.1.99). Catalysed by aconitate hydratase A / 2-methylisocitrate dehydratase: acnA (JQS30_09955).
Step 5: (2S,3R)-3-Hydroxybutane-1,2,3-tricarboxylate <=> Succinate. (2S,3R)-3-Hydroxybutane-1,2,3-tricarboxylate <=> Pyruvate + Succinate (R00409, EC 4.1.3.30). Catalysed by isocitrate/methylisocitrate lyase: aceA (JQS30_00900); methylisocitrate lyase: prpB (JQS30_10030).
Step 6: Succinate <=> Fumarate. Quinone + Succinate <=> Hydroquinone + Fumarate (R02164, EC 1.3.5.1). Catalysed by succinate dehydrogenase flavoprotein subunit: JQS30_08025, JQS30_12620; succinate dehydrogenase iron-sulfur subunit: JQS30_08020, JQS30_12625; succinate dehydrogenase cytochrome b subunit: JQS30_08030.
Step 7: Fumarate <=> (S)-Malate. (S)-Malate <=> Fumarate + H2O (R01082, EC 4.2.1.2). Catalysed by fumarate hydratase, class I: JQS30_16420.
Step 8: (S)-Malate <=> Oxaloacetate. (S)-Malate + NAD+ <=> Oxaloacetate + NADH + H+ (R00342, EC 1.1.1.37). Catalysed by malate dehydrogenase: mdh (JQS30_13550).

[Reaction sequence 4]
Step 1: Acetyl-CoA <=> Acetyl phosphate. Acetyl-CoA + Orthophosphate <=> CoA + Acetyl phosphate (R00230, EC 2.3.1.8). Catalysed by phosphate acetyltransferase: pta (JQS30_09570).
Step 2: Acetyl phosphate <=> Acetate. ATP + Acetate <=> ADP + Acetyl phosphate (R00315, EC 2.7.2.1). Catalysed by acetate kinase: JQS30_09565.

[Reaction sequence 5 (genes listed for only part of it)]
Step 1: Acetyl-CoA <=> Pyruvate. 2 Reduced ferredoxin + Acetyl-CoA + CO2 + 2 H+ <=> 2 Oxidized ferredoxin + Pyruvate + CoA (R01196, EC 1.2.7.11). Catalysed by 2-oxoglutarate/2-oxoacid ferredoxin oxidoreductase subunit alpha: JQS30_02745; 2-oxoglutarate/2-oxoacid ferredoxin oxidoreductase subunit beta: JQS30_02740.
Step 2: Pyruvate <=> Phosphoenolpyruvate. ATP + Pyruvate + Orthophosphate <=> AMP + Phosphoenolpyruvate + Diphosphate (R00206, EC 2.7.9.1). Catalysed by pyruvate, orthophosphate dikinase: JQS30_05190.
Step 3: Phosphoenolpyruvate <=> Oxaloacetate. Orthophosphate + Oxaloacetate <=> H2O + Phosphoenolpyruvate + CO2 (R00345, EC 4.1.1.31). Catalysed by phosphoenolpyruvate carboxylase: ppc (JQS30_12490).
Step 4: Oxaloacetate <=> (S)-Malate. Reaction R00342 (mdh), as in step 8 of reaction sequence 3.
Step 5: (S)-Malate <=> Fumarate. Reaction R01082 (JQS30_16420), as in step 7 of reaction sequence 3.
Step 6: Fumarate <=> Succinate. Reaction R02164 (JQS30_08025, JQS30_12620, JQS30_08020, JQS30_12625, JQS30_08030), as in step 6 of reaction sequence 3.
Step 7: Succinate <=> Succinyl-CoA. ATP + Succinate + CoA <=> ADP + Orthophosphate + Succinyl-CoA (R00405, EC 6.2.1.5). Catalysed by succinyl-CoA synthetase alpha subunit: sucD (JQS30_13610); succinyl-CoA synthetase beta subunit: sucC (JQS30_13605).
Step 8: Succinyl-CoA <=> 2-Oxoglutarate. 2 Reduced ferredoxin + Succinyl-CoA + CO2 + 2 H+ <=> 2 Oxidized ferredoxin + 2-Oxoglutarate + CoA (R01197, EC 1.2.7.11, 1.2.7.3). Catalysed by 2-oxoglutarate/2-oxoacid ferredoxin oxidoreductase subunit alpha: JQS30_02745; 2-oxoglutarate/2-oxoacid ferredoxin oxidoreductase subunit beta: JQS30_02740.
Step 9: 2-Oxoglutarate <=> Isocitrate. Isocitrate + NADP+ <=> 2-Oxoglutarate + CO2 + NADPH + H+ (R00267, EC 1.1.1.42). Catalysed by isocitrate dehydrogenase: JQS30_15205.
Step 10: Isocitrate <=> cis-Aconitate. Isocitrate <=> cis-Aconitate + H2O (R01900, EC 4.2.1.3). Catalysed by aconitate hydratase A / 2-methylisocitrate dehydratase: acnA.
Step 11: cis-Aconitate <=> Citrate. Citrate <=> cis-Aconitate + H2O (R01325, EC 4.2.1.3). Catalysed by aconitate hydratase A / 2-methylisocitrate dehydratase: acnA.
Step 12: Citrate <=> (3S)-Citryl-CoA. Reaction R01322. No gene is listed for this step.
Step 13: (3S)-Citryl-CoA <=> Oxaloacetate + Acetyl-CoA. Reaction R00354. No gene is listed for this step.

[Reaction sequence 6 (genes listed for only part of it)]
Step 1: CO2 + D-Ribulose 1,5-bisphosphate <=> 3-Phospho-D-glycerate. Reaction R00024. No gene is listed for this step.
Step 2: 3-Phospho-D-glycerate <=> 3-Phospho-D-glyceroyl phosphate. ATP + 3-Phospho-D-glycerate <=> ADP + 3-Phospho-D-glyceroyl phosphate (R01512, EC 2.7.2.3). Catalysed by phosphoglycerate kinase: JQS30_08525.
Step 3: 3-Phospho-D-glyceroyl phosphate <=> D-Glyceraldehyde 3-phosphate. D-Glyceraldehyde 3-phosphate + Orthophosphate + NAD+ <=> 3-Phospho-D-glyceroyl phosphate + NADH + H+ (R01061, EC 1.2.1.12). Catalysed by glyceraldehyde 3-phosphate dehydrogenase (phosphorylating): gap (JQS30_08530).
Step 4: D-Glyceraldehyde 3-phosphate <=> Glycerone phosphate (R01015, EC 5.3.1.1). Catalysed by triosephosphate isomerase (TIM): JQS30_08520.
Step 5: D-Glyceraldehyde 3-phosphate + Glycerone phosphate <=> D-Fructose 1,6-bisphosphate. D-Fructose 1,6-bisphosphate <=> Glycerone phosphate + D-Glyceraldehyde 3-phosphate (R01068, EC 4.1.2.13). Catalysed by fructose-bisphosphate aldolase, class II: fbaA (JQS30_01075).
Step 6: D-Fructose 1,6-bisphosphate <=> D-Fructose 6-phosphate. Reaction R00762. No gene is listed for this step.
Step 7: D-Fructose 6-phosphate + D-Glyceraldehyde 3-phosphate <=> D-Erythrose 4-phosphate + D-Xylulose 5-phosphate. Reaction R01067 (JQS30_08480, JQS30_10070, JQS30_10075, JQS30_12900), as in step 8 of reaction sequence 1.
Step 8: D-Erythrose 4-phosphate + Glycerone phosphate <=> Sedoheptulose 1,7-bisphosphate. Sedoheptulose 1,7-bisphosphate <=> Glycerone phosphate + D-Erythrose 4-phosphate (R01829, EC 4.1.2.13). Catalysed by fructose-bisphosphate aldolase, class II: fbaA.
Step 9: From the product of step 7: D-Erythrose 4-phosphate + D-Fructose 6-phosphate <=> Sedoheptulose 7-phosphate + D-Glyceraldehyde 3-phosphate. Reaction R08575 (tal), as in step 7 of reaction sequence 1.
Step 10: From the product of step 8: Sedoheptulose 1,7-bisphosphate <=> Sedoheptulose 7-phosphate. Reaction R01845. No gene is listed for this step.
Step 11: Sedoheptulose 7-phosphate + D-Glyceraldehyde 3-phosphate <=> D-Ribose 5-phosphate + D-Xylulose 5-phosphate. Reaction R01641 (JQS30_08480, JQS30_10070, JQS30_10075, JQS30_12900), as in step 6 of reaction sequence 1.
Step 12: D-Ribose 5-phosphate <=> D-Ribulose 5-phosphate. Reaction R01056 (JQS30_05050), as in step 5 of reaction sequence 1.
Step 13: From the product of step 11: D-Xylulose 5-phosphate <=> D-Ribulose 5-phosphate. Reaction R01529 (rpe), as in step 4 of reaction sequence 1.
Step 14: D-Ribulose 5-phosphate <=> D-Ribulose 1,5-bisphosphate. Reaction R01523. No gene is listed for this step.

[Reaction sequence 7 (genes listed for only part of it)]
Step 1: D-Gluconic acid <=> 2-Dehydro-3-deoxy-D-gluconate. Reaction R01538. No gene is listed for this step.
Step 2: 2-Dehydro-3-deoxy-D-gluconate <=> 2-Dehydro-3-deoxy-6-phospho-D-gluconate. ATP + 2-Dehydro-3-deoxy-D-gluconate <=> ADP + 2-Dehydro-3-deoxy-6-phospho-D-gluconate (R01541, EC 2.7.1.45). Catalysed by 2-dehydro-3-deoxygluconokinase: JQS30_09510.
Step 3: 2-Dehydro-3-deoxy-6-phospho-D-gluconate <=> D-Glyceraldehyde 3-phosphate + Pyruvate (R05605, EC 4.1.2.14). Catalysed by 2-dehydro-3-deoxyphosphogluconate aldolase / (4S)-4-hydroxy-2-oxoglutarate aldolase: JQS30_09515.
Step 4: D-Glyceraldehyde 3-phosphate <=> 3-Phospho-D-glyceroyl phosphate. Reaction R01061 (gap), as in step 3 of reaction sequence 6.
Step 5: 3-Phospho-D-glyceroyl phosphate <=> 3-Phospho-D-glycerate. Reaction R01512 (JQS30_08525), as in step 2 of reaction sequence 6.

[Reaction sequence 8 (genes listed for only part of it)]
Step 1: Sulfate <=> Adenylyl sulfate. ATP + Sulfate <=> Diphosphate + Adenylyl sulfate (R00529, EC 2.7.7.4). Catalysed by sulfate adenylyltransferase subunit 1: cysN (JQS30_04315); sulfate adenylyltransferase subunit 2: cysD (JQS30_04310); sulfate adenylyltransferase: cysC (JQS30_12495).
Step 2: Adenylyl sulfate <=> 3'-Phosphoadenylyl sulfate. Reaction R00509. No gene is listed for this step.
Step 3: 3'-Phosphoadenylyl sulfate <=> Sulfite. Thioredoxin + 3'-Phosphoadenylyl sulfate <=> Thioredoxin disulfide + Sulfite + Adenosine 3',5'-bisphosphate (R02021, EC 1.8.4.8). Catalysed by phosphoadenosine phosphosulfate reductase: JQS30_11645.
Step 4: Sulfite <=> Hydrogen sulfide. Hydrogen sulfide + 6 Oxidized ferredoxin + 3 H2O <=> Sulfite + 6 Reduced ferredoxin + 6 H+ (R00859, EC 1.8.7.1). Catalysed by sulfite reductase (ferredoxin): JQS30_11655.

[Further reactions]
* Acetyl-CoA <=> Malonyl-CoA. ATP + Acetyl-CoA + HCO3- <=> ADP + Orthophosphate + Malonyl-CoA (R00742, EC 6.4.1.2). Catalysed by acetyl-CoA carboxylase biotin carboxyl carrier protein: JQS30_11670; acetyl-CoA/propionyl-CoA/long-chain acyl-CoA carboxylase, biotin carboxylase, biotin carboxyl carrier protein: JQS30_14735; acetyl-CoA/propionyl-CoA carboxylase carboxyl transferase subunit: JQS30_10390.
* 3-Hydroxypropionyl-CoA <=> Propenoyl-CoA. 3-Hydroxypropionyl-CoA <=> Propenoyl-CoA + H2O (R03045, EC 4.2.1.17). Catalysed by enoyl-CoA hydratase: JQS30_01470.
* Propanoyl-CoA <=> (S)-Methylmalonyl-CoA. ATP + Propanoyl-CoA + HCO3- <=> ADP + Orthophosphate + (S)-Methylmalonyl-CoA (R01859, EC 6.4.1.3). Catalysed by acetyl-CoA/propionyl-CoA/long-chain acyl-CoA carboxylase, biotin carboxylase, biotin carboxyl carrier protein: JQS30_14735; acetyl-CoA/propionyl-CoA carboxylase carboxyl transferase subunit: JQS30_10390; propionyl-CoA/long-chain acyl-CoA carboxylase carboxyl transferase subunit: JQS30_03095.
* (S)-Methylmalonyl-CoA <=> (R)-Methylmalonyl-CoA. (R)-Methylmalonyl-CoA <=> (S)-Methylmalonyl-CoA (R02765, EC 5.1.99.1). Catalysed by methylmalonyl-CoA/ethylmalonyl-CoA epimerase: mce (JQS30_03405).
* (R)-Methylmalonyl-CoA <=> Succinyl-CoA (R00833, EC 5.4.99.2). Catalysed by methylmalonyl-CoA mutase, N-terminal domain: JQS30_02250; methylmalonyl-CoA mutase, C-terminal domain: JQS30_13600.
* Crotonoyl-CoA <=> (S)-3-Hydroxybutanoyl-CoA. (S)-3-Hydroxybutanoyl-CoA <=> Crotonoyl-CoA + H2O (R03026, EC 4.2.1.17). Catalysed by enoyl-CoA hydratase: JQS30_01470.
* Acetoacetyl-CoA <=> Acetyl-CoA. 2 Acetyl-CoA <=> CoA + Acetoacetyl-CoA (R00238, EC 2.3.1.16, 2.3.1.9). Catalysed by acetyl-CoA C-acetyltransferase: JQS30_03410; acetyl-CoA acyltransferase: JQS30_00165, JQS30_05700.
* (2S)-Ethylmalonyl-CoA <=> (2R)-Ethylmalonyl-CoA (R09979, EC 5.1.99.1). Catalysed by methylmalonyl-CoA/ethylmalonyl-CoA epimerase: mce.
* Oxaloacetate + Acetyl-CoA <=> Citrate. Citrate + CoA <=> Acetyl-CoA + H2O + Oxaloacetate (R00351, EC 2.3.3.1, 2.3.3.5). Catalysed by citrate synthase: JQS30_00245, JQS30_09575; 2-methylcitrate synthase: JQS30_10025.
* Isocitrate <=> Oxalosuccinate. Isocitrate + NADP+ <=> Oxalosuccinate + NADPH + H+ (R01899, EC 1.1.1.42). Catalysed by isocitrate dehydrogenase: JQS30_15205.
* Oxalosuccinate <=> 2-Oxoglutarate. Oxalosuccinate <=> 2-Oxoglutarate + CO2 (R00268, EC 1.1.1.42). Catalysed by isocitrate dehydrogenase: JQS30_15205.
* 2-Oxoglutarate <=> L-Glutamate. L-Glutamate + NADP+ + H2O <=> 2-Oxoglutarate + Ammonia + NADPH + H+ (R00248, EC 1.4.1.13). Catalysed by glutamate synthase (NADPH) large chain: gltB (JQS30_09190); glutamate synthase (NADPH) small chain: JQS30_09185.
* Glycine <=> L-Serine. 5,10-Methylenetetrahydrofolate + Glycine + H2O <=> Tetrahydrofolate + L-Serine (R00945, EC 2.1.2.1). Catalysed by glycine hydroxymethyltransferase: JQS30_14810.
* D-Glycerate <=> 2-Phospho-D-glycerate. D-Glycerate + ATP <=> 2-Phospho-D-glycerate + ADP (R08572, EC 2.7.1.165). Catalysed by glycerate 2-kinase: JQS30_05845.
* 2-Phospho-D-glycerate <=> Phosphoenolpyruvate. 2-Phospho-D-glycerate <=> Phosphoenolpyruvate + H2O (R00658, EC 4.2.1.11). Catalysed by enolase 1/2/3: eno (JQS30_12435).
* trans-Cinnamate <=> cis-3-(3-Carboxyethenyl)-3,5-cyclohexadiene-1,2-diol. trans-Cinnamate + Oxygen + NADH + H+ <=> cis-3-(3-Carboxyethenyl)-3,5-cyclohexadiene-1,2-diol + NAD+ (R06783, EC 1.14.12.19). Catalysed by 3-phenylpropionate/trans-cinnamate dioxygenase ferredoxin component: JQS30_08450.
* Phenylacetyl-CoA <=> 2-(1,2-Epoxy-1,2-dihydrophenyl)acetyl-CoA. Phenylacetyl-CoA + Oxygen + NADPH + H+ <=> 2-(1,2-Epoxy-1,2-dihydrophenyl)acetyl-CoA + H2O + NADP+ (R09838, EC 1.14.13.149). Catalysed by ring-1,2-phenylacetyl-CoA epoxidase subunit PaaE: JQS30_01995.
* 5-Carboxy-2-pentenoyl-CoA <=> (3S)-3-Hydroxyadipyl-CoA. 5-Carboxy-2-pentenoyl-CoA + H2O <=> (3S)-3-Hydroxyadipyl-CoA (R06942, EC 4.2.1.17). Catalysed by enoyl-CoA hydratase: JQS30_01470.
* (3S)-3-Hydroxyadipyl-CoA <=> 3-Oxoadipyl-CoA. (3S)-3-Hydroxyadipyl-CoA + NAD+ <=> 3-Oxoadipyl-CoA + NADH + H+ (R06941, EC 1.1.1.157). Catalysed by 3-hydroxybutyryl-CoA dehydrogenase: JQS30_14515.
* 3-Oxoadipyl-CoA <=> Succinyl-CoA. Succinyl-CoA + Acetyl-CoA <=> CoA + 3-Oxoadipyl-CoA (R00829, EC 2.3.1.16). Catalysed by acetyl-CoA acyltransferase: JQS30_00165, JQS30_05700.
* Acetate <=> Acetyl-CoA. ATP + Acetate + CoA <=> AMP + Diphosphate + Acetyl-CoA (R00235, EC 6.2.1.1). Catalysed by acetyl-CoA synthetase: acs (JQS30_01935).
* 10-Formyltetrahydrofolate <=> 5,10-Methenyltetrahydrofolate. 5,10-Methenyltetrahydrofolate + H2O <=> 10-Formyltetrahydrofolate + H+ (R01655, EC 3.5.4.9). Catalysed by methylenetetrahydrofolate dehydrogenase (NADP+) / methenyltetrahydrofolate cyclohydrolase: JQS30_05345.
* 5,10-Methenyltetrahydrofolate <=> 5,10-Methylenetetrahydrofolate. 5,10-Methylenetetrahydrofolate + NADP+ <=> 5,10-Methenyltetrahydrofolate + NADPH (R01220, EC 1.5.1.5). Catalysed by methylenetetrahydrofolate dehydrogenase (NADP+) / methenyltetrahydrofolate cyclohydrolase: JQS30_05345.
* 5,10-Methylenetetrahydrofolate <=> 5-Methyltetrahydrofolate. 5-Methyltetrahydrofolate + NAD+ <=> 5,10-Methylenetetrahydrofolate + NADH + H+ (R07168, EC 1.5.1.54). Catalysed by methylenetetrahydrofolate reductase (NADH): metF (JQS30_08640).
* (2R)-3-Sulfolactate <=> 3-Sulfopyruvate. (2R)-3-Sulfolactate + NAD+ <=> 3-Sulfopyruvate + NADH + H+ (R07136, EC 1.1.1.37). Catalysed by malate dehydrogenase: mdh.
* 3-Oxopropanoate <=> Acetyl-CoA. 3-Oxopropanoate + CoA + NAD+ <=> Acetyl-CoA + CO2 + NADH + H+ (R00705, EC 1.2.1.18, 1.2.1.27). Catalysed by malonate-semialdehyde dehydrogenase (acetylating) / methylmalonate-semialdehyde dehydrogenase: JQS30_01450.

This pathway is Microbial metabolism in diverse environments - Natronoglycomyces albus.
KEGG pathway nav01120
Class: Pathway map
